iCW773_uniprot (tibbdc/ecCGL1): genome-scale metabolic model of Corynebacterium glutamicum ATCC 13032
File iCW773_uniprot.xml in the GitHub repository tibbdc/ecCGL1.

The model has 1194 reactions, 949 metabolites and 755 genes. Metabolites by compartment: cytosol 737, extracellular space 212.
The model file names no subsystems; reactions are grouped by the subsystem or pathway that their identifiers have in BiGG, VMH, KEGG or MetaCyc, so a group may be only a fragment of its pathway.

Subsystems (reactions, genes):
- Exchange and demand reactions: 163, 0
- Transport, Inner Membrane: 155, 74
- Cofactor and Prosthetic Group Biosynthesis: 109, 114
- Cell Envelope Biosynthesis: 106, 37
- Nucleotide Salvage Pathway: 84, 35
- Reactions with no subsystem: 65, 45
- Transport, Outer Membrane Porin: 57, 6
- Alternate Carbon Metabolism: 51, 59
- Glycerophospholipid metabolism: 41, 15
- Oxidative Phosphorylation: 37, 34
- Inorganic Ion Transport and Metabolism: 34, 52
- Purine and Pyrimidine Biosynthesis: 23, 23
- Arginine and proline metabolism: 21, 28
- tRNA charging: 21, 72
- Tyrosine, Tryptophan, and Phenylalanine Metabolism: 19, 20
- Glycolysis / Gluconeogenesis: 18, 28
- Membrane Lipid Metabolism: 15, 12
- Valine, leucine, and isoleucine metabolism: 15, 11
- Transport: 13, 1
- Citric Acid Cycle: 13, 17
- Threonine and Lysine Metabolism: 13, 15
- Histidine metabolism: 10, 12
- Cysteine Metabolism: 9, 11
- Alanine and Aspartate Metabolism: 8, 7
- Anaplerotic Reactions: 8, 7
- Murein Biosynthesis: 8, 6
- Pentose phosphate pathway: 8, 7
- Transport, periplasmatic: 8, 2
- Glycine and Serine Metabolism: 7, 7
- Methionine Metabolism: 7, 11
- Pyruvate metabolism: 7, 9
- Nitrogen metabolism: 6, 6
- Folate Metabolism: 6, 4
- Transport, Outer Membrane: 6, 2
- Glutamate metabolism: 5, 6
- Lipopolysaccharide Biosynthesis / Recycling: 2, 5
- Methylglyoxal Metabolism: 2, 2
- Biomass and maintenance functions: 2, 0
- ROS Detoxification: 2, 2
- Glycine, serine and threonine metabolism: 1, 1
- Alternate Carbon and Nitrogen source, Amines and Polyamines Metabolism: 1, 1
- Butanoate metabolism: 1, 1
- Sulfur metabolism: 1, 2
- Fatty acid biosynthesis: 1, 0
- Glyoxylate Metabolism: 1, 1
- Inositol phosphate metabolism: 1, 1
- Murein Recycling: 1, 1
- Nucleotide Metabolism: 1, 1
- Respiration: 1, 0

Biomass reaction cgl biomass objective function (ATCC13032): 0.098705 arabino + 47.7 ATP + 0.01039 DNA + 47.7 H2O + 0.062224 ions + 0.10598 mycoli + 0.098705 peptid + 0.029092 phosph + 0.54028 protein + 0.05195 RNA c + 0.002679 soluble-pool => 47.7 ADP + Biomass: total + 47.7 H+ + 47.7 Phosphate